One subsystem of AGORA 1.03 Lachnospiraceae bacterium sp. 8_1_57FAA, a genome-scale metabolic model of Lachnospiraceae bacterium sp. 8_1_57FAA: 22 reactions and 17 genes.

1. 4-amino-4-deoxychorismate synthase, EC 2.6.1.85
   chorismate + L-glutamine => 4-amino-4-deoxychorismate + L-glutamate(1-)  (cytosol)
   Genes: 665951.3.peg.2623

2. dihydrofolate synthase, EC 6.3.2.12, 6.3.2.17
   ATP + Dihydropteroate + L-glutamate(1-) => ADP + 7,8-Dihydrofolate + proton + hydrogenphosphate  (cytosol)
   Genes: 665951.3.peg.1808 or 665951.3.peg.484

3. dihydrofolate reductase
   7,8-Dihydrofolate + Nicotinamide adenine dinucleotide phosphate <=> Folate + Nicotinamide adenine dinucleotide phosphate - reduced  (cytosol)
   Genes: 665951.3.peg.1530 or (665951.3.peg.1954 and 665951.3.peg.2286) or 665951.3.peg.683

4. Dihydrofolate Reductase, EC 1.5.1.3
   7,8-Dihydrofolate + proton + Nicotinamide adenine dinucleotide phosphate - reduced <=> Nicotinamide adenine dinucleotide phosphate + 5,6,7,8-Tetrahydrofolate  (cytosol)
   Genes: 665951.3.peg.1530 or (665951.3.peg.1954 and 665951.3.peg.2286) or 665951.3.peg.683

5. TetrahydrofolateL-glutamate gamma-ligase (ADP-forming), EC 6.3.2.17
   ATP + L-glutamate(1-) + 5,6,7,8-Tetrahydrofolate => ADP + proton + hydrogenphosphate + Tetrahydrofolyl-[Glu](2)  (cytosol)
   Genes: 665951.3.peg.1808 or 665951.3.peg.484

6. Formate-Tetrahydrofolate Ligase
   ATP + Formate + 5,6,7,8-Tetrahydrofolate => 10-Formyltetrahydrofolate + ADP + hydrogenphosphate  (cytosol)
   Genes: 665951.3.peg.746

7. Folylpolyglutamate Synthetase (10Fthf)
   10-Formyltetrahydrofolate + ATP + 4 L-glutamate(1-) => 10-formyltetrahydrofolate-[Glu](5) + ADP + 3 Water + proton + hydrogenphosphate  (cytosol)
   Genes: 665951.3.peg.1808 or 665951.3.peg.484

8. Methenyltetrahydrofolate Cyclohydrolase, EC 1.5.1.15, 3.5.4.9
   Water + 5,10-Methenyltetrahydrofolate <=> 10-Formyltetrahydrofolate + proton  (cytosol)
   Genes: 665951.3.peg.746 and 665951.3.peg.747

9. alkaline phosphatase (Dihydroneopterin), EC 3.1.3.1
   7,8-dihydroneopterin 3-triphosphate(4-) + 3 Water => Dihydroneopterin + 2 proton + 3 hydrogenphosphate  (cytosol)
   Genes: 665951.3.peg.2167 or 665951.3.peg.486

10. dihydroneopterin aldolase
   Dihydroneopterin => 2-Amino-4-hydroxy-6-hydroxymethyl-7,8-dihydropteridine + glycolaldehyde  (cytosol)
   Genes: 665951.3.peg.488

11. dihydropteroate synthase
   2-Amino-4-hydroxy-6-hydroxymethyl-7,8-dihydropteridine + 4-Aminobenzoate => Dihydropteroate + Water  (cytosol)
   Genes: 665951.3.peg.487

12. 2-amino-4-hydroxy-6-hydroxymethyldihydropteridine diphosphokinase
   2-Amino-4-hydroxy-6-hydroxymethyl-7,8-dihydropteridine + ATP => 2-Amino-4-hydroxy-6-hydroxymethyl-7,8-dihydropteridine diphosphate + AMP + proton  (cytosol)
   Genes: 665951.3.peg.488

13. dihydropteroate synthase, EC 2.5.1.15
   2-Amino-4-hydroxy-6-hydroxymethyl-7,8-dihydropteridine diphosphate + 4-Aminobenzoate => Dihydropteroate + Diphosphate  (cytosol)
   Genes: 665951.3.peg.487

14. Meso-diaminopimelate D-dehydrogenase
   meso-2,6-Diaminoheptanedioate + Water + Nicotinamide adenine dinucleotide phosphate <=> proton + L-2-Amino-6-oxopimelate + Nicotinamide adenine dinucleotide phosphate - reduced + Ammonium  (cytosol)
   Genes: 665951.3.peg.2312

15. 5-Formethyltetrahydrofolate Cyclo-Ligase, EC 6.3.3.2
   5-formyltetrahydrofolate(2-) + ATP => ADP + 5,10-Methenyltetrahydrofolate + hydrogenphosphate  (cytosol)
   Genes: 665951.3.peg.769

16. Methylenetetrahydrofolate Dehydrogenase (NADP), EC 1.5.1.5
   5,10-Methylenetetrahydrofolate + Nicotinamide adenine dinucleotide phosphate <=> 5,10-Methenyltetrahydrofolate + Nicotinamide adenine dinucleotide phosphate - reduced  (cytosol)
   Genes: 665951.3.peg.747

17. methylenetetrahydrofolate reductase NADPH2
   5-Methyltetrahydrofolate + Nicotinamide adenine dinucleotide phosphate <=> 2 proton + 5,10-Methylenetetrahydrofolate + Nicotinamide adenine dinucleotide phosphate - reduced  (cytosol)
   Genes: 665951.3.peg.796

18. 5-Methyltetrahydrofolate:NAD+ Oxidoreductase / Ec:1.5.1.20
   5-Methyltetrahydrofolate + Nicotinamide adenine dinucleotide <=> 2 proton + 5,10-Methylenetetrahydrofolate + Nicotinamide adenine dinucleotide - reduced  (cytosol)
   Genes: 665951.3.peg.796

19. GTP 7, 8-8, 9-Dihydrolase, EC 3.5.4.16
   GTP + Water => Formamidopyrimidine nucleoside triphosphate  (cytosol)
   Genes: 665951.3.peg.485

20. Formamidopyrimidine Nucleoside Triphosphate 7, 8-8, 9-Dihydrolase, EC 3.5.4.16
   Formamidopyrimidine nucleoside triphosphate + Water => 2,5-Diaminopyrimidine nucleoside triphosphate + Formate + proton  (cytosol)
   Genes: 665951.3.peg.485

21. GTP 7, 8-8, 9-Dihydrolase, EC 3.5.4.16
   2,5-Diaminopyrimidine nucleoside triphosphate => 2,5-Diamino-6-(5-triphosphoryl-3,4-trihydroxy-2-oxopentyl)- amino-4-oxopyrimidine  (cytosol)
   Genes: 665951.3.peg.485

22. 2-Amino-4-Hydroxy-6- (Erythro-1, 2, 3-Trihydroxypropyl) Dihydropteridine Triphosphate 7, 8-8, 9-Dihydrolase, EC 3.5.4.16
   7,8-dihydroneopterin 3-triphosphate(4-) + Water => 2,5-Diamino-6-(5-triphosphoryl-3,4-trihydroxy-2-oxopentyl)- amino-4-oxopyrimidine  (cytosol)
   Genes: 665951.3.peg.485

Genes: 665951.3.peg.2623, 665951.3.peg.2167, 665951.3.peg.486, 665951.3.peg.2312, 665951.3.peg.1530, 665951.3.peg.1954, 665951.3.peg.2286, 665951.3.peg.683, 665951.3.peg.1808, 665951.3.peg.484, 665951.3.peg.488, 665951.3.peg.487, 665951.3.peg.769, 665951.3.peg.746, 665951.3.peg.796, 665951.3.peg.747, 665951.3.peg.485

Subsystem: Folate metabolism